Aminoacyl-tRNA biosynthesis in Streptomyces cattleya (strain ATCC 35852 / DSM 46488 / JCM 4925 / NBRC 14057 / NRRL 8057)
Subsystem of Path2Models BMID000000140354, a genome-scale metabolic model of Streptomyces cattleya (strain ATCC 35852 / DSM 46488 / JCM 4925 / NBRC 14057 / NRRL 8057). It holds 26 reactions and 70 genes.
The model assigns no subsystems; reactions are grouped by the KEGG pathway of their KEGG reaction, so a group may be only a fragment of its pathway. Arrows are two-way because the pipeline did not curate directions.

reaction | equation | compartment | EC | gene rule | PMID
10-Formyltetrahydrofolate:L-methionyl-tRNA N-formyltransferase | (6S)-5,6,7,8-tetrahydrofolate + N-formylmethionyl-tRNA(fMet) <=> 10-formyltetrahydrofolate(2-) + Met-tRNA(Met) | intracellular | 2.1.2.9 | SCAT_5352 | -
L-Methionine:tRNAMet ligase (AMP-forming) | H(+) + diphosphate(3-) + AMP + Met-tRNA(Met) <=> ATP + L-methionine zwitterion + tRNA(Met) | intracellular | 6.1.1.10 | SCAT_3025 or MetaCyc_GJCM_3045_MONOMER | -
L-Cysteine:tRNA(Cys) ligase (AMP-forming) | H(+) + ATP + L-cysteine zwitterion + tRNA(Cys) <=> diphosphate(3-) + AMP + L-cysteinyl-tRNA(Cys) | intracellular | 6.1.1.16 | SCAT_2484 or MetaCyc_GJCM_2498_MONOMER or MetaCyc_GJCM_5175_MONOMER | -
L-glutamate:tRNA(Glu) ligase (AMP-forming) | ATP + L-glutamate + tRNA(Glu) <=> diphosphate(3-) + AMP + L-glutamyl-tRNA(Glu) | intracellular | 6.1.1.17, 6.1.1.24 | SCAT_2917 or SCAT_4378 or MetaCyc_GJCM_2930_MONOMER or MetaCyc_GJCM_4416_MONOMER | -
Glu-tRNA(Gln):L-glutamine amido-ligase(ADP-forming) | H2O + ATP + L-glutamine zwitterion + L-glutamyl-tRNA(Glu) <=> 2 H(+) + ADP + L-glutamate + Gln-tRNA(Gln) + phosphate | intracellular | 6.3.5.7 | SCAT_4327 or SCAT_4328 or SCAT_4330 or SCAT_p0277 or MetaCyc_GJCM_4365_MONOMER or MetaCyc_GJCM_4366_MONOMER or MetaCyc_GJCM_4368_MONOMER | -
L-Glutamine:tRNA(Gln) ligase (AMP-forming) | H(+) + diphosphate(3-) + AMP + Gln-tRNA(Gln) <=> ATP + L-glutamine zwitterion + tRNA(Gln) | intracellular | 6.1.1.18 | - | -
Asp-tRNA(Asn):L-glutamine amido-ligase (ADP-forming) | H2O + ATP + L-glutamine zwitterion + L-aspartyl-tRNA(Asn) <=> 2 H(+) + ADP + L-glutamate + Asn-tRNA(Asn) + phosphate | intracellular | 6.3.5.6 | SCAT_4327 or SCAT_4328 or SCAT_4330 or SCAT_p0277 or MetaCyc_GJCM_4365_MONOMER or MetaCyc_GJCM_4366_MONOMER or MetaCyc_GJCM_4368_MONOMER | -
L-Asparagine:tRNA(Asn) ligase (AMP-forming) | H(+) + diphosphate(3-) + AMP + Asn-tRNA(Asn) <=> L-asparagine zwitterion + ATP + tRNA(Asn) | intracellular | 6.1.1.22 | - | -
L-Aspartate:tRNAAsp ligase (AMP-forming) | ATP + L-aspartate(1-) + tRNA(Asn) <=> diphosphate(3-) + AMP + L-aspartyl-tRNA(Asn) | intracellular | 6.1.1.-, 6.1.1.23 | SCAT_p1397 or MetaCyc_GJCM_7267_MONOMER | -
L-Aspartate:tRNA(Asp) ligase (AMP-forming) | ATP + L-aspartate(1-) + tRNA(Asp) <=> diphosphate(3-) + AMP + L-aspartyl-tRNA(Asn) | intracellular | 6.1.1.12, 6.1.1.23 | SCAT_2918 or SCAT_3031 or SCAT_p1397 or MetaCyc_GJCM_7267_MONOMER or MetaCyc_GJCM_2932_MONOMER or MetaCyc_GJCM_3051_MONOMER | -
L-Isoleucine:tRNA(Ile) ligase (AMP-forming) | H(+) + diphosphate(3-) + AMP + L-isoleucyl-tRNA(Ile) <=> L-isoleucine zwitterion + ATP + tRNA(Ile) | intracellular | 6.1.1.5 | SCAT_1193 or MetaCyc_GJCM_1187_MONOMER | -
L-Histidine:tRNA(His) ligase (AMP-forming) | H(+) + diphosphate(3-) + AMP + L-histidyl-tRNA(His) <=> L-histidine zwitterion + ATP + tRNA(His) | intracellular | 6.1.1.21 | SCAT_5315 or MetaCyc_GJCM_5363_MONOMER | -
L-Phenylalanine:tRNA(Ala) ligase (AMP-forming) | H(+) + diphosphate(3-) + AMP + L-phenylalanyl-tRNA(Phe) <=> ATP + tRNA(Phe) + L-phenylalanine | intracellular | 6.1.1.20 | SCAT_5209 or SCAT_5210 or MetaCyc_GJCM_5250_MONOMER or MetaCyc_GJCM_5251_MONOMER | -
L-Arginine:tRNA(Arg) ligase (AMP-forming) | 2 H(+) + diphosphate(3-) + AMP + Arg-tRNA(Arg) <=> ATP + L-argininium(1+) + tRNA(Arg) | intracellular | 6.1.1.19 | SCAT_3433 or SCAT_4172 or SCAT_p0341 or MetaCyc_GJCM_6212_MONOMER or MetaCyc_GJCM_3461_MONOMER or MetaCyc_GJCM_4208_MONOMER | -
glycine:tRNA(Gly) ligase (AMP-forming) | H(+) + diphosphate(3-) + AMP + glycyl-tRNA(Gly) <=> glycine + ATP + tRNA(Gly) | intracellular | 6.1.1.14 | SCAT_1569 or MetaCyc_GJCM_1571_MONOMER | -
L-Serine:tRNA(Ser) ligase (AMP-forming) | H(+) + diphosphate(3-) + AMP + L-seryl-tRNA(Ser) <=> ATP + L-serine + tRNA(Ser) | intracellular | 6.1.1.11 | SCAT_3022 or MetaCyc_GJCM_3042_MONOMER | -
L-serine:tRNASec ligase (AMP-forming) | H(+) + ATP + L-serine + tRNA(Sec) <=> diphosphate(3-) + AMP + L-seryl-tRNA(Sec) | intracellular | 6.1.1.11 | SCAT_3022 or MetaCyc_GJCM_3042_MONOMER | -
L-Valine:tRNAVal ligase (AMP-forming) | H(+) + diphosphate(3-) + AMP + L-valyl-tRNA(Val) <=> L-valine zwitterion + ATP + tRNA(Val) | intracellular | 6.1.1.9 | SCAT_1737 or MetaCyc_GJCM_1742_MONOMER | -
L-Alanine:tRNA(Ala) ligase (AMP-forming) | H(+) + diphosphate(3-) + AMP + Ala-tRNA(Ala) <=> ATP + L-alanine zwitterion + tRNA(Ala) | intracellular | 6.1.1.7 | SCAT_5323 or MetaCyc_GJCM_7364_MONOMER or MetaCyc_GJCM_5371_MONOMER | -
L-Lysine:tRNALys ligase (AMP-forming) | H(+) + ATP + L-lysinium(1+) + MNXM95609 <=> diphosphate(3-) + AMP + L-lysyl-tRNA(Lys) | intracellular | 6.1.1.6 | SCAT_2650 or SCAT_3434 or SCAT_5064 or SCAT_5412 or MetaCyc_GJCM_2661_MONOMER or MetaCyc_GJCM_3462_MONOMER or MetaCyc_GJCM_5461_MONOMER | -
L-Leucine:tRNA(Leu) ligase (AMP-forming) | H(+) + diphosphate(3-) + AMP + Leu-tRNA(Leu) <=> L-leucine zwitterion + ATP + tRNA(Leu) | intracellular | 6.1.1.4 | SCAT_1614 or MetaCyc_GJCM_1616_MONOMER | -
L-Threonine:tRNA(Thr) ligase (AMP-forming) | H(+) + diphosphate(3-) + AMP + L-threonyl-tRNA(Thr) <=> L-threonine zwitterion + ATP + tRNA(Thr) | intracellular | 6.1.1.3 | SCAT_5292 or SCAT_p1001 or MetaCyc_GJCM_6870_MONOMER or MetaCyc_GJCM_5340_MONOMER | -
L-Tryptophan -tRNA(Trp) ligase (AMP-forming) | H(+) + diphosphate(3-) + AMP + L-tryptophyl-tRNA(Trp) <=> ATP + tRNA(Trp) + L-tryptophan zwitterion | intracellular | 6.1.1.2 | SCAT_2599 or SCAT_3754 or MetaCyc_GJCM_2610_MONOMER or MetaCyc_GJCM_3787_MONOMER | -
L-Tyrosine:tRNA(Tyr) ligase (AMP-forming) | H(+) + diphosphate(3-) + AMP + L-tyrosyl-tRNA(Tyr) <=> ATP + L-tyrosine zwitterion + tRNA(Tyr) | intracellular | 6.1.1.1 | SCAT_0992 or MetaCyc_GJCM_984_MONOMER | -
L-proline:tRNA(Pro) ligase (AMP-forming) | H(+) + diphosphate(3-) + AMP + L-prolyl-tRNA(Pro) <=> L-proline + ATP + tRNA(Pro) | intracellular | 6.1.1.15 | SCAT_4431 or SCAT_p1564 or MetaCyc_GJCM_7435_MONOMER or MetaCyc_GJCM_638_MONOMER or MetaCyc_GJCM_4472_MONOMER | -
L-Glutamate:tRNA(Gln) ligase (AMP-forming) | H(+) + ATP + tRNA(Gln) + L-glutamate <=> diphosphate(3-) + AMP + L-glutamyl-tRNA(Glu) | intracellular | 6.1.1.24 | - | -

Genes: SCAT_5352, SCAT_2917, SCAT_4378, MetaCyc_GJCM_2930_MONOMER, MetaCyc_GJCM_4416_MONOMER, SCAT_1193, MetaCyc_GJCM_1187_MONOMER, SCAT_5315, MetaCyc_GJCM_5363_MONOMER, SCAT_5209, SCAT_5210, MetaCyc_GJCM_5250_MONOMER, MetaCyc_GJCM_5251_MONOMER, SCAT_3433, SCAT_4172, SCAT_p0341, MetaCyc_GJCM_6212_MONOMER, MetaCyc_GJCM_3461_MONOMER, MetaCyc_GJCM_4208_MONOMER, SCAT_2484, MetaCyc_GJCM_2498_MONOMER, MetaCyc_GJCM_5175_MONOMER, SCAT_1569, MetaCyc_GJCM_1571_MONOMER, SCAT_2918, SCAT_3031, SCAT_p1397, MetaCyc_GJCM_7267_MONOMER, MetaCyc_GJCM_2932_MONOMER, MetaCyc_GJCM_3051_MONOMER, SCAT_3022, MetaCyc_GJCM_3042_MONOMER, SCAT_3025, MetaCyc_GJCM_3045_MONOMER, SCAT_1737, MetaCyc_GJCM_1742_MONOMER, SCAT_5323, MetaCyc_GJCM_7364_MONOMER, MetaCyc_GJCM_5371_MONOMER, SCAT_2650, SCAT_3434, SCAT_5064, SCAT_5412, MetaCyc_GJCM_2661_MONOMER, MetaCyc_GJCM_3462_MONOMER, MetaCyc_GJCM_5461_MONOMER, SCAT_1614, MetaCyc_GJCM_1616_MONOMER, SCAT_5292, SCAT_p1001, MetaCyc_GJCM_6870_MONOMER, MetaCyc_GJCM_5340_MONOMER, SCAT_2599, SCAT_3754, MetaCyc_GJCM_2610_MONOMER, MetaCyc_GJCM_3787_MONOMER, SCAT_0992, MetaCyc_GJCM_984_MONOMER, SCAT_4431, SCAT_p1564, MetaCyc_GJCM_7435_MONOMER, MetaCyc_GJCM_638_MONOMER, MetaCyc_GJCM_4472_MONOMER, SCAT_4327, SCAT_4328, SCAT_4330, SCAT_p0277, MetaCyc_GJCM_4365_MONOMER, MetaCyc_GJCM_4366_MONOMER, MetaCyc_GJCM_4368_MONOMER